SRR9275397.asm1 (Gibbons-Lab/2021_microbiome_course_data): Exchange and demand reactions
Organism: an organism or community that the file does not name
210 reactions.

Boundary reactions, cytosol, leaves the system: P-Cresol; S-Adenosyl-4-methylthio-2-oxobutanoate; Siroheme.
Boundary reactions, extracellular space, both ways: 1,5-Diaminopentane; 2,5-diketo-D-gluconate; 2-Aminoethylphosphonate; N 2 methyl 3 5 dinitrophenyl 4 methyl 3 5 dinitroaniline; 2 methylpropanoic acid; N N bis 3 5 dinitrotolyl amine; 3 AMP; 3 CMP; 3-Methylbutanoic acid; 3 methylbutanoic acid; 3 UMP; 4-Aminobutanoate; 4-Amino-5-hydroxymethyl-2-methylpyrimidine; 4-Hydroxybenzoate; Trans 4 Hydroxy L proline; 5'-deoxyribose; 5-Methylthio-D-ribose; L-alanine-D-glutamate-meso-2,6-diaminoheptanedioate; L-alanine-L-glutamate; Alpha L Arabinan; Acetate; Acetaldehyde; N-Acetyl-D-glucosamine; R Acetoin; Adenine; D-Alanine; L-Alanine; D-Alanyl-D-alanine; Alginate 5 units of D mannuronate completelly acetylated; L-Arabinose; Alpha-L-Arabinan (3 subunits); L-Arginine; L-Asparagine; Arsenate; L-Aspartate; Biotin; Butyrate (n-C4:0); Benzoate; Calcium; L-Carnosine; Cellobiose; Cys Gly; Choline; Choline sulfate; Citrate; Chloride; Carboxymycobactin T (R=8 carbon, final carbon is carboxyl group); CO2; Carbon monoxide; Co2+; Cytosine; Copper; L-Cysteine; Deoxyadenosine; Decanoate (n-C10:0); Deoxycytidine; Deoxyguanosine; 4,5-dihydroxy-2,3-pentanedione; Deoxyinosine; Deoxyribose; Deoxyuridine; 1-deoxy-D-xylulose; Enterochelin; Ethanolamine; Ethanol; Formaldehyde; Fe2+; Iron (Fe3+); Fe(III)dicitrate; Ferrypyoverdine P putida KT2440 specific; Fe-enterobactin; Folate; Formate; D-Fructose; L-Fucose; Fumarate; Beta D-Galactose; D-Galactose; D-Galactarate; D Galactarate; Galactomannan(n=4 repeat units mannose, alpha-1,4 man); Galactomannan(n=6 repeat units mannose, alpha-1,4 man); Galactitol; D-Galacturonate; D-Glucose; Glucomannan (n=4 repeat units, glc beta-1,4 man); Glucomannan (n=6 repeat units, glc beta-1,4 man); D-Glucarate; D-Glucuronate; L-Glutamine; L-Glutamate; Beta-1,3/1,4-glucan (Barley, n=4, Glc beta1->3,4 Glc); Beta-1,3/1,4-glucan (Barley, n=6, Glc beta1->3,4 Glc); Glycine; Glycine betaine; Glycerol; Glycolate; Oxidized glutathione; Reduced glutathione; Guanine; Hydrogen; Hydrogen peroxide; H2O; Hydrogen sulfide; H+; Hydroxylamine; Hexanesulfonate; L-Histidine; Hexanoate (n-C6:0); Hypoxanthine; Isobutanol; L-Isoleucine; Indole 3 acetate; Indole; Myo-Inositol; Iron bound extracellular staphyloferrin A; Iron bound extracellular staphyloferrin B; Potassium; D-Lactate; L-Lactate; Lactose; L-Leucine; Laminaribiose; L-Lysine; L-Lyxose; M-Xylene; D-Malate; L-Malate; Maltotriose; Mannotetraose; Melibiose; Methanol; D-Methionine; L-Methionine; 1-O-methyl-Beta-D-glucuronate; Magnesium; Manganese; Molybdate; Nitrogen; Ammonium; Nitrite; Nitrate; Nitric oxide; O2; Octanoate (n-C8:0); Ornithine; Oxalate; P-methyltoluene; Phenylacetaldehyde; Phenylethyl alcohol.
Boundary reactions, extracellular space, both ways: L-Phenylalanine; Protoheme; Phosphate; Pimelate; Propionate (n-C3:0); Diphosphate; 1-Propanol; L-Proline; L-Prolinylglycine; Pentanoate; Putrescine; Pyoverdine P putida specific; Pyruvate; Raffinose; D-Ribose; Riboflavin C17H20N4O6; L-Rhamnose; Sulfur; Salicylate; Salmochelin-S4; Salmochelin-S4-Fe-III; D-Sorbitol; Selenate; D-Serine; L-Serine; Selenite; Sulfite; Sulfate; Spermidine; Staphyloferrin A; Staphyloferrin B; Succinate; D-tartrate; Taurine; L-Threonine; Thymine; Thymidine; 2 4 6 Trinitrotoluene; Toluene; L-Tryptophan; Thiosulfate; L-Tyrosine; Undecaprenyl diphosphate; Undecaprenyl phosphate; Uracil; Urate; Urea; Uridine; L-Valine; Xanthine; Xanthosine; Xylotriose; D-Xylose; Xylan (4 backbone units, 1 glcur side chain); Xylan (8 backbone units, 2 glcur side chain); Xylobiose; Zinc.